Galactose Degradation/Leloir Pathway (SMP0431350)

Organism: Wolinella succinogenes DSM 1740
Category: Metabolite Pathway / Metabolic
Propagated by homology from SMP0000903

Summary:
The degradation of galactose, also known as Leloir pathway, requires 3 main enzymes once Beta-D-galactose has been converted to galactose through an Aldose-1-epimerase. These are: galactokinase , galactose-1-phosphate uridylyltransferase and UDP-glucose 4-epimerase. Beta-D-galactose can be uptaken from the environment through a galactose proton symporter. It can also be produced by lactose degradation involving a lactose permease to uptake lactose from the environment and a beta-galactosidase to turn lactose into Beta-D-galactose. Galactose is degraded through the following process: Beta-D-galactose is introduced into the cytoplasm through a galactose proton symporter, or it can be synthesized from an alpha lactose that is introduced into the cytoplasm through a lactose permease. Alpha lactose interacts with water through a beta-galactosidase resulting in a beta-D-glucose and beta-D-galactose. Beta-D-galactose is isomerized into D-galactose. D-Galactose undergoes phosphorylation through a galactokinase, hence producing galactose 1 phosphate. On the other side of the pathway, a gluose-1-phosphate (product of the interaction of alpha-D-glucose 6-phosphate with a phosphoglucomutase resulting in a alpha-D-glucose-1-phosphate, an isomer of Glucose 1-phosphate, or an isomer of Beta-D-glucose 1-phosphate) interacts with UTP and a hydrogen ion in order to produce a uridine diphosphate glucose. This is followed by the interaction of galactose-1-phosphate with an established amount of uridine diphosphate glucose through a galactose-1-phosphate uridylyltransferase, which in turn output a glucose-1-phosphate and a uridine diphosphate galactose. The glucose -1-phosphate is transformed into a uridine diphosphate glucose through UTP--glucose-1-phosphate uridylyltransferase. The product, uridine diphosphate glucose, can undergo a reversible reaction in which it can be turned into uridine diphosphategalactose through an UDP-glucose 4-epimerase, and so the cycle can keep going as long as more lactose or galactose is imported into the cell.